EMBL GEMs Desulfovibrio desulfuricans subsp desulfuricans DSM 642: Methylglyoxal Metabolism
Organism: Desulfovibrio desulfuricans subsp desulfuricans DSM 642
4 reactions and 2 genes.
The model file names no subsystems; reactions are grouped by the subsystem or pathway that their identifiers have in BiGG, VMH, KEGG or MetaCyc, so a group may be only a fragment of its pathway.

- H2O + (R)-S-Lactoylglutathione => Reduced glutathione + H+ + D-Lactate in the cytosol. Hydroxyacylglutathione hydrolase (EC 3.1.2.6), encoded by J8J02_RS10325 [WP_027180743_1].
- Dihydroxyacetone phosphate => Methylglyoxal + Phosphate in the cytosol. Methylglyoxal synthase (EC 4.2.3.3), spontaneous (no gene).
- H+ + Methylglyoxal + NADPH => Acetol + NADP+ in the cytosol. Aldose reductase (methylglyoxal) (EC 1.1.1.-), no gene assigned.
- H+ + Methylglyoxal + NADH => D-Lactaldehyde + NAD+ in the cytosol. D-Lactaldehyde:NAD+ 1-oxidoreductase (EC 1.1.1.79), encoded by WP_027180706.1.